One subsystem of Helicobacter_pylori_J99_SEED_model (yw595/SEED), a genome-scale metabolic model of Helicobacter pylori J99: 4 reactions and 3 genes.

- Phosphate + Acetyl-CoA + H+ ⇌ CoA + Acetylphosphate in the cytosol. Acetyl-CoA:orthophosphate acetyltransferase (EC 2.3.1.8), encoded by peg.837.
- ATP + dGMP ⇌ ADP + dGDP in the cytosol. ATP:(d)GMP phosphotransferase (EC 2.7.4.8), encoded by peg.302.
- ATP + GMP ⇌ ADP + GDP in the cytosol. ATP:(d)GMP phosphotransferase (EC 2.7.4.8), encoded by peg.302.
- Glyceraldehyde3-phosphate ⇌ Glycerone-phosphate in the cytosol. D-Glyceraldehyde-3-phosphate ketol-isomerase (EC 5.3.1.1), encoded by peg.179.

Genes: peg.837, peg.302, peg.179

Subsystem: MLST